blankName (saracardoso/Metabolic_Models): Pentose and glucuronate interconversions
Organism: Homo sapiens
15 reactions and 13 genes.

- D-xylose + H+ + NADPH => NADP+ + xylitol in the cytosol. MAR04592 (EC 1.1.1.21), encoded by AKR1B1 or AKR1B10. Closed in the default model.
- NAD+ + xylitol => H+ + L-xylulose + NADH in the cytosol. MAR04591 (EC 1.1.1.15), encoded by PECR or MECR. PMID 13373783.
- H+ + L-xylulose + NADPH => NADP+ + xylitol in the cytosol. MAR04590 (EC 1.1.1.10), encoded by DCXR. PMID 28341, 4397414, 6821187.
- NAD+ + xylitol => D-xylulose + H+ + NADH in the cytosol. MAR04593 (EC 1.1.1.9), encoded by SORD.
- H+ + L-xylulose + NADH <=> L-arabitol + NAD+ in the cytosol. MAR08342, no gene assigned.
- ADP + D-xylulose-5-phosphate + H+ => ATP + D-xylulose in the cytosol. MAR04595 (EC 2.7.1.17), encoded by XYLB. Closed in the default model.
- H+ + L-arabinose + NADPH => L-arabitol + NADP+ in the cytosol. MAR08341 (EC 1.1.1.21, 1.1.1.2), encoded by AKR7A2 or AKR1B1 or AKR1A1.
- glucuronate + H+ + NADPH <=> L-gulonate + NADP+ in the endoplasmic reticulum. MAR08344, encoded by AKR1A1.
- 3-dehydro-L-gulonate + H+ + NADH => L-gulonate + NAD+ in the cytosol. MAR08352, encoded by CRYL1. Closed in the default model.
- glucuronate + H+ + NADPH <=> L-gulonate + NADP+ in the cytosol. MAR06537 (EC 1.1.1.2), encoded by AKR1A1. PMID 1748675.
- 3-dehydro-L-gulonate + H+ => CO2 + L-xylulose in the cytosol. MAR08353, no gene assigned. Closed in the default model.
- ATP + D-ribulose => ADP + H+ + ribulose-5-phosphate in the cytosol. MAR08726, encoded by RBKS.
- H2O + UDP-glucuronate => D-glucuronate 1-phosphate + 2 H+ + UMP in the cytosol. MAR08727 (EC 2.4.1.117), encoded by ALG5.
- D-glucuronate 1-phosphate + H2O => glucuronate + Pi in the cytosol. MAR08728, no gene assigned.
- H2O + UDP-glucuronate => glucuronate + H+ + UDP in the cytosol. MAR08729 (EC 4.1.1.35), encoded by UXS1.